filtered-Reactions.tbl (DriesClose/Validation-PaRMMoSaHN): PYR-TO-BUT-NADPH
Organism: an organism or community that the file does not name
3 reactions and 5 genes.

1. (S)-3-Hydroxybutanoyl-CoA:NADP+ oxidoreductase, EC 1.1.1.157
   H+ + NADPH + Acetoacetyl-CoA → NADP + (S)-3-Hydroxybutyryl-CoA  (cytosol)
   Genes: NOEMGP_10635 or NOEMGP_14205 or NOEMGP_15045

2. (S)-3-Hydroxybutanoyl-CoA:NADP+ oxidoreductase, EC 1.1.1.157
   2 H+ + NADPH + Acetoacetyl-CoA → NADP + 3-Hydroxybutanoyl-CoA  (cytosol)
   Genes: NOEMGP_04060 or NOEMGP_10635 or NOEMGP_14205 or NOEMGP_14435 or NOEMGP_15045

3. (S)-3-hydroxyacyl-CoA:NAD+ oxidoreductase, EC 1.1.1.35
   H+ + NADH + 3-Oxoadipyl-CoA → NAD + (3S)-3-Hydroxyadipyl-CoA  (cytosol)
   Genes: NOEMGP_10635 or NOEMGP_14205 or NOEMGP_15045

Genes: NOEMGP_10635, NOEMGP_14205, NOEMGP_15045, NOEMGP_04060, NOEMGP_14435